One subsystem of ibsu1147_bigg (kagekageyamayama/B.subtillis-EPS-GEM), a genome-scale metabolic model of Bacillus subtilis subsp. subtilis str. 168: 7 reactions and 8 genes.
The model file names no subsystems; reactions are grouped by the subsystem or pathway that their identifiers have in BiGG, VMH, KEGG or MetaCyc, so a group may be only a fragment of its pathway.

reaction | equation | compartment | EC | gene rule | PMID
L-Arogenate hydro-lyase | L-Arogenate + H+ -> CO2 + H2O + L-Phenylalanine | cytosol | 4.2.1.51, 4.2.1.91 | - | -
Chorismate synthase (EC 4.2.3.5) | 5-O-(1-Carboxyvinyl)-3-phosphoshikimate -> Chorismate + H+ + Orthophosphate | cytosol | 4.2.3.5 | aroF | -
Anthranilate synthase, aminase component (EC 4.1.3.27);Anthranilate synthase, amidotransferase component (EC 4.1.3.27)|Para-aminobenzoate synthase, amidotransferase component (EC 2.6.1.85)(BSU00750) | Chorismate + NH3 -> Anthranilate + H2O + H+ + Pyruvate | cytosol | 4.1.3.27, 2.6.1.85 | trpE and pabA | -
Biosynthetic Aromatic amino acid aminotransferase beta (EC 2.6.1.57)|Histidinol-phosphate aminotransferase (EC 2.6.1.9) | L-Arogenate + Oxaloacetate <-> L-Aspartate + Prephenate | cytosol | 2.6.1.57, 2.6.1.9 | hisC | -
Prephenate dehydrogenase (EC 1.3.1.12) | NAD+ + Prephenate -> 3-(4-Hydroxyphenyl)pyruvate + CO2 + NADH | cytosol | 1.3.1.12 | tyrA | -
Shikimate kinase I (EC 2.7.1.71) | ATP + Shikimate -> ADP + Shikimate 3-phosphate | cytosol | 2.7.1.71 | aroK | -
Tryptophan synthase alpha chain (EC 4.2.1.20);Tryptophan synthase beta chain (EC 4.2.1.20)(BSU22640) | Indoleglycerol phosphate + L-Serine <-> (2R)-2-Hydroxy-3-(phosphonooxy)-propanal + H2O + L-Tryptophan | cytosol | 4.2.1.20 | trpA and trpB | -

Genes: trpE, pabA, aroF, tyrA, hisC, aroK, trpA, trpB

Subsystem: Phenylalanine, tyrosine and tryptophan biosynthesis